One subsystem of NT5032 (franciscozorrilla/melanie_screen_GEMs), a genome-scale metabolic model of an organism or community that the file does not name: 14 reactions and 4 genes.
The model file names no subsystems; reactions are grouped by the subsystem or pathway that their identifiers have in BiGG, VMH, KEGG or MetaCyc, so a group may be only a fragment of its pathway.

reaction | equation | compartment | EC | gene rule | PMID
Fatty acid biosynthesis (n-C10:0) | Acetoacetyl-ACP + 11 H+ + 3 Malonyl-[acyl-carrier protein] + 8 Nicotinamide adenine dinucleotide phosphate - reduced -> 3 Acyl carrier protein + 3 CO2 + Decanoyl-ACP (n-C10:0ACP) + 4 H2O + 8 Nicotinamide adenine dinucleotide phosphate | cytosol | - | NZ_CP075979_1_1088 | -
Fatty acid biosynthesis (n-C12:0) | Decanoyl-ACP (n-C10:0ACP) + 3 H+ + Malonyl-[acyl-carrier protein] + 2 Nicotinamide adenine dinucleotide phosphate - reduced -> Acyl carrier protein + CO2 + Dodecanoyl-ACP (n-C12:0ACP) + H2O + 2 Nicotinamide adenine dinucleotide phosphate | cytosol | - | NZ_CP075979_1_1088 | -
Fatty acid biosynthesis (n-C14:0) | Dodecanoyl-ACP (n-C12:0ACP) + 3 H+ + Malonyl-[acyl-carrier protein] + 2 Nicotinamide adenine dinucleotide phosphate - reduced -> Acyl carrier protein + CO2 + H2O + Myristoyl-ACP (n-C14:0ACP) + 2 Nicotinamide adenine dinucleotide phosphate | cytosol | - | NZ_CP075979_1_1088 | -
Fatty acid biosynthesis (n-C16:0) | 3 H+ + Malonyl-[acyl-carrier protein] + Myristoyl-ACP (n-C14:0ACP) + 2 Nicotinamide adenine dinucleotide phosphate - reduced -> Acyl carrier protein + CO2 + H2O + 2 Nicotinamide adenine dinucleotide phosphate + Palmitoyl-ACP (n-C16:0ACP) | cytosol | - | NZ_CP075979_1_1088 | -
Fatty acid biosynthesis (n-C18:0) | 3 H+ + Malonyl-[acyl-carrier protein] + 2 Nicotinamide adenine dinucleotide phosphate - reduced + Palmitoyl-ACP (n-C16:0ACP) -> Acyl carrier protein + CO2 + H2O + 2 Nicotinamide adenine dinucleotide phosphate + Octadecanoyl-ACP (n-C18:0ACP) | cytosol | - | NZ_CP075979_1_1088 | -
Fatty acid biosynthesis (n-C20:0) | 3 H+ + Malonyl-[acyl-carrier protein] + 2 Nicotinamide adenine dinucleotide phosphate - reduced + Octadecanoyl-ACP (n-C18:0ACP) -> Acyl carrier protein + CO2 + H2O + 2 Nicotinamide adenine dinucleotide phosphate + Eicosanoyl-ACP (n-C20:0) | cytosol | - | NZ_CP075979_1_1088 | -
Fatty acid biosynthesis (n-C18:1) | 2 H+ + Malonyl-[acyl-carrier protein] + Nicotinamide adenine dinucleotide phosphate - reduced + Palmitoyl-ACP (n-C16:0ACP) -> Acyl carrier protein + CO2 + H2O + Nicotinamide adenine dinucleotide phosphate + Cis-octadec-11-enoyl-[acyl-carrier protein] (n-C18:1) | cytosol | - | NZ_CP075979_1_1088 | -
KAS HP2 | 2 H+ + Malonyl-[acyl-carrier protein] + Nicotinamide adenine dinucleotide phosphate - reduced + Palmitoyl-ACP (n-C16:0ACP) -> (R)-3-Hydroxyoctadecanoyl-[acyl-carrier protein] + Acyl carrier protein + CO2 + Nicotinamide adenine dinucleotide phosphate | cytosol | - | NZ_CP075979_1_1088 | -
Fatty acid biosynthesis (n-C16:1) | 2 H+ + Malonyl-[acyl-carrier protein] + Myristoyl-ACP (n-C14:0ACP) + Nicotinamide adenine dinucleotide phosphate - reduced -> Acyl carrier protein + CO2 + H2O + Cis-hexadec-9-enoyl-[acyl-carrier protein] (n-C16:1) + Nicotinamide adenine dinucleotide phosphate | cytosol | - | NZ_CP075979_1_1088 | -
KAS HP | 2 H+ + Malonyl-[acyl-carrier protein] + Myristoyl-ACP (n-C14:0ACP) + Nicotinamide adenine dinucleotide phosphate - reduced -> R-3-hydroxypalmitoyl-[acyl-carrier protein] + Acyl carrier protein + CO2 + Nicotinamide adenine dinucleotide phosphate | cytosol | - | NZ_CP075979_1_1088 | -
Fatty acid biosynthesis (n-C14:1) | Dodecanoyl-ACP (n-C12:0ACP) + 2 H+ + Malonyl-[acyl-carrier protein] + Nicotinamide adenine dinucleotide phosphate - reduced -> Acyl carrier protein + CO2 + H2O + Nicotinamide adenine dinucleotide phosphate + Cis-tetradec-7-enoyl-[acyl-carrier protein] (n-C14:1) | cytosol | - | NZ_CP075979_1_1088 | -
B-ketoacyl synthetase (octadecanoate) | Acetyl-CoA + 23 H+ + 8 Malonyl-CoA + 16 Nicotinamide adenine dinucleotide phosphate - reduced -> 8 CO2 + 9 Coenzyme A + 7 H2O + 16 Nicotinamide adenine dinucleotide phosphate + Octadecanoate (n-C18:0) | cytosol | 2.3.1.41 | (NZ_CP075979_1_1252 and NZ_CP075979_1_1254) or (NZ_CP075979_1_1254 and NZ_CP075979_1_1257) | -
B-ketoacyl synthetase (n-C18:1) | Acetyl-CoA + 22 H+ + 8 Malonyl-CoA + 15 Nicotinamide adenine dinucleotide phosphate - reduced -> 8 CO2 + 9 Coenzyme A + 7 H2O + 15 Nicotinamide adenine dinucleotide phosphate + Octadecenoate (n-C18:1) | cytosol | - | (NZ_CP075979_1_1252 and NZ_CP075979_1_1254) or (NZ_CP075979_1_1254 and NZ_CP075979_1_1257) | -
B-ketoacyl synthetase (n-C16:1) | Acetyl-CoA + 19 H+ + 7 Malonyl-CoA + 13 Nicotinamide adenine dinucleotide phosphate - reduced -> 7 CO2 + 8 Coenzyme A + 6 H2O + Hexadecenoate (n-C16:1) + 13 Nicotinamide adenine dinucleotide phosphate | cytosol | - | (NZ_CP075979_1_1252 and NZ_CP075979_1_1254) or (NZ_CP075979_1_1254 and NZ_CP075979_1_1257) | -

Subsystem: Fatty acid synthesis